LIHC (SysBioChalmers/EnzymeConstrained_humanModels): Histidine metabolism
Organism: Homo sapiens
16 reactions and 50 genes.

- H+ + histidine => CO2 + histamine in the cytosol. HMR_4428 (EC 4.1.1.22, 4.1.1.28), encoded by DDC or HDC. PMID 11513473, 6778871.
- histamine + SAM => H+ + N-methylhistamine + SAH in the cytosol. HMR_4429 (EC 2.1.1.8), encoded by HNMT.
- H2O + N-methylhistamine + O2 => H+ + H2O2 + methylimidazole-acetaldehyde + NH3 in the cytosol. HMR_4430 (EC 1.4.3.4), encoded by AOC1 or MAOB or AOC3 or AOC2 or MAOA.
- H2O + methylimidazole-acetaldehyde + NAD+ => 2 H+ + methylimidazoleacetic acid + NADH in the cytosol. HMR_4431 (EC 1.2.1.5), encoded by ALDH3B1 or ALDH3A1 or ALDH3B2 or ALDH1A3.
- H2O + histamine + O2 => H+ + H2O2 + imidazole-4-acetaldehyde + NH3 in the cytosol. HMR_8783 (EC 1.4.3.6, 1.4.3.21, 1.4.3.22), encoded by AOC1 or AOC3 or AOC2.
- H2O + imidazole-4-acetaldehyde + NAD+ => 2 H+ + imidazole-4-acetate + NADH in the cytosol. HMR_8784 (EC 1.2.1.3), encoded by ALDH3A2 or ALDH2 or ALDH1B1 or ALDH9A1 or ALDH7A1.
- histidine => H+ + NH3 + urocanate in the cytosol. HMR_4437 (EC 4.3.1.3), encoded by HAL. PMID 9432011.
- H2O + urocanate => 4-imidazolone-5-propanoate in the cytosol. HMR_4712 (EC 4.2.1.49), encoded by UROC1. PMID 14702039.
- 4-imidazolone-5-propanoate + H2O => H+ + N-formimino-L-glutamate in the cytosol. HMR_4660 (EC 3.5.2.7), encoded by AMDHD1. PMID 13739526, 13914653.
- 5-formiminotetrahydrofolate + glutamate <=> H+ + N-formimino-L-glutamate + THF in the cytosol. HMR_4658 (EC 2.1.2.5), encoded by FTCD or ENSG00000281775. PMID 10773664, 13672973, 14697341, 15272307, 7050870, 9677387.
- GSH + urocanate <=> S-[2-carboxy-1-(1H-imidazol-4-yl)ethyl]glutathione in the cytosol. HMR_5337 (EC 2.5.1.-), encoded by COX10 or ARID4B or DHDDS or UBIAD1 or TYW2. PMID 11669511.
- 2 H+ + H2O + S-[2-carboxy-1-(1H-imidazol-4-yl)ethyl]glutathione <=> glutamate + glycine + S-[2-carboxy-1-(1H-imidazol-4-yl)ethyl]-L-cysteine in the cytosol. HMR_5336 (EC 3.5.1.-), encoded by SIRT2 or SIRT6 or ACER3 or SIRT1 or SIRT5 or OARD1 or ACY3 or MACROD1 or NAAA or SIRT3 or NTAQ1 or NTAN1 or MACROD2 or SIRT7 or ENSG00000275779 or ENSG00000283100.
- acetyl-CoA + S-[2-carboxy-1-(1H-imidazol-4-yl)ethyl]-L-cysteine => CoA + H+ + N-acetyl-S-[2-carboxy-1-(1H-imidazol-4-yl)ethyl]-L-cysteine in the cytosol. HMR_5338 (EC 2.3.1.199), encoded by ELOVL5 or ELOVL1 or ELOVL4 or ELOVL3 or ELOVL7 or ELOVL6 or ELOVL2. PMID 8898873, 11669511.
- H2O + N-acetyl-S-[2-carboxy-1-(1H-imidazol-4-yl)ethyl]-L-cysteine <=> acetate + S-[2-carboxy-1-(1H-imidazol-4-yl)ethyl]-L-cysteine in the cytosol. HMR_5339 (EC 3.5.1.-), encoded by SIRT2 or SIRT6 or ACER3 or SIRT1 or SIRT5 or OARD1 or ACY3 or MACROD1 or NAAA or SIRT3 or NTAQ1 or NTAN1 or MACROD2 or SIRT7 or ENSG00000275779 or ENSG00000283100. PMID 11669511, 8898873.
- H2O + S-[2-carboxy-1-(1H-imidazol-4-yl)ethyl]-L-cysteine => NH4+ + S-[2-carboxy-1-(1H-imidazol-4-yl)ethyl]-3-thiolactate in the cytosol. HMR_5340 (EC 3.5.1.-), encoded by SIRT2 or SIRT6 or ACER3 or SIRT1 or SIRT5 or OARD1 or ACY3 or MACROD1 or NAAA or SIRT3 or NTAQ1 or NTAN1 or MACROD2 or SIRT7 or ENSG00000275779 or ENSG00000283100. PMID 11669511.
- H2O + imidazole-4-acetaldehyde + NAD+ => 2 H+ + imidazole-4-acetate + NADH in the mitochondria. HMR_8786 (EC 1.2.1.4, 1.2.1.5), encoded by ALDH2 or ALDH1B1 or ALDH7A1.

Genes: DDC, HDC, HNMT, AOC1, MAOB, AOC3, AOC2, MAOA, ALDH3B1, ALDH3A1, ALDH3B2, ALDH1A3, HAL, FTCD, ENSG00000281775, AMDHD1, UROC1, SIRT2, SIRT6, ACER3, SIRT1, SIRT5, OARD1, ACY3, MACROD1, NAAA, SIRT3, NTAQ1, NTAN1, MACROD2, SIRT7, ENSG00000275779, ENSG00000283100, COX10, ARID4B, DHDDS, UBIAD1, TYW2, ELOVL5, ELOVL1, ELOVL4, ELOVL3, ELOVL7, ELOVL6, ELOVL2, ALDH3A2, ALDH2, ALDH1B1, ALDH9A1, ALDH7A1